P1_F2 (Mvgnu/glyclact): D-Arginine and D-ornithine metabolism
Organism: an organism or community that the file does not name
3 reactions.
The model file names no subsystems; reactions are grouped by the subsystem or pathway that their identifiers have in BiGG, VMH, KEGG or MetaCyc, so a group may be only a fragment of its pathway.

reaction | equation | compartment | EC | gene rule | PMID
O45AM | D-Ornithine => (2R,4S)-2,4-diaminopentanoate + H+ | cytosol | - | - | -
DOP1 | (2R,4S)-2,4-diaminopentanoate + H2O + NADP+ => 2-amino-4-oxopentanoate + NADPH + Ammonium | cytosol | - | - | -
A24T | 2-amino-4-oxopentanoate + CoA => Acetyl-CoA + D-Alanine | cytosol | - | - | -